One subsystem of blankName (saracardoso/Metabolic_Models), a genome-scale metabolic model of Homo sapiens: 455 reactions and 65 genes (part 1 of 3).

1. Transport into the Mitochondria (Carnitine)
   ocosatetraenoylcarnitine [cytosol] <-> ocosatetraenoylcarnitine [mitochondria]
   Genes: SLC25A20
   MetaNetX MNXR95487

2. Aldehyde Dehydrogenase (Pristanal, NAD)
   H2O + NAD+ + 2(S)-pristanal -> 2 H+ + NADH + pristanic acid  (cytosol)
   Genes: ALDH3A2
   Evidence: PMID 11591435, 8528251
   MetaNetX MNXR95747

3. Fatty-Acid- Coenzyme A Ligase, EC 6.2.1.3
   ATP + CoA + pristanic acid -> AMP + PPi + Pristanoyl Coenzyme A  (cytosol)
   Genes: SLC27A2
   Evidence: PMID 11591435
   MetaNetX MNXR99180

4. Transport into the Mitochondria (Carnitine)
   eicosanoylcarnitine [cytosol] -> eicosanoylcarnitine [mitochondria]
   Genes: SLC25A20
   MetaNetX MNXR95916 Closed in the default model.

5. C160 Transport into the Mitochondria
   L-palmitoylcarnitine [cytosol] -> L-palmitoylcarnitine [mitochondria]
   Genes: SLC25A20
   Evidence: PMID 14598172
   MetaNetX MNXR96385 Closed in the default model.

6. C161 Transport into the Mitochondria, EC 2.3.1.21
   palmitoleoyl-carnitine [cytosol] -> palmitoleoyl-carnitine [mitochondria]
   Genes: SLC25A20
   MetaNetX MNXR96390 Closed in the default model.

7. C180 Transport into the Mitochondria
   stearoylcarnitine [cytosol] -> stearoylcarnitine [mitochondria]
   Genes: SLC25A20
   Evidence: PMID 14598172
   MetaNetX MNXR96394 Closed in the default model.

8. Arachidonic Acid Transport into the Mitochondria
   arachidonyl-carnitine [cytosol] -> arachidonyl-carnitine [mitochondria]
   Genes: SLC25A20
   Evidence: PMID 14598172
   MetaNetX MNXR96401 Closed in the default model.

9. C226 Transport into the Mitochondria
   docosahexaenoylcarnitine [cytosol] -> docosahexaenoylcarnitine [mitochondria]
   Evidence: PMID 14598172
   MetaNetX MNXR96404 Closed in the default model.

10. Transport into the Mitochondria (Carnitine)
   (7Z,10Z,13Z,16Z,19Z)-docosapentaenoylcarnitine [cytosol] -> (7Z,10Z,13Z,16Z,19Z)-docosapentaenoylcarnitine [mitochondria]
   Genes: SLC25A20
   MetaNetX MNXR96772 Closed in the default model.

11. Transport into the Mitochondria (Carnitine), EC 3.5.4.12
   (4Z,7Z,10Z,13Z,16Z)-docosapentaenoylcarnitine [cytosol] -> (4Z,7Z,10Z,13Z,16Z)-docosapentaenoylcarnitine [mitochondria]
   Genes: SLC25A20
   MetaNetX MNXR97197 Closed in the default model.

12. Transport into the Mitochondria (Carnitine)
   eicosatrienoylcarnitine [cytosol] -> eicosatrienoylcarnitine [mitochondria]
   Genes: SLC25A20
   MetaNetX MNXR97503 Closed in the default model.

13. Transport of 2, 6 Dimethylheptanoyl Carnitine, Mitochondrial, EC 2.5.1.1
   2,6-dimethylheptanoyl-carnitine [cytosol] <-> 2,6-dimethylheptanoyl-carnitine [mitochondria]
   MetaNetX MNXR97522

14. 4, 8 Dimethylnonanoyl Carnitine Transport, Mitochondrial, EC 2.3.1.21
   4,8-dimethylnonanoylcarnitine [cytosol] -> 4,8-dimethylnonanoylcarnitine [mitochondria]
   Evidence: PMID 9299016, 9819701
   MetaNetX MNXR96433 Closed in the default model.

15. Transport of 8Z,11Z,14Z,17Z-Eicosatetraenoylcarnitine, Mitochondrial
   (8Z,11Z,14Z,17Z)-eicosatetraenoylcarnitine [cytosol] -> (8Z,11Z,14Z,17Z)-eicosatetraenoylcarnitine [mitochondria]
   Genes: SLC25A20
   MetaNetX MNXR97911 Closed in the default model.

16. Fatty-Acid- Coenzyme A Ligase, EC 6.2.1.3
   ATP + CoA + elaidate <-> (2E)-octadecenoyl-CoA + AMP + PPi  (cytosol)
   Genes: ACSL1
   Evidence: PMID 15292367
   MetaNetX MNXR99171

17. Carnitine O-Palmitoyltransferase, EC 2.3.1.21
   (2E)-octadecenoyl-CoA + L-carnitine -> (9E)-octadecenoylcarnitine + CoA  (cytosol)
   Genes: CPT1A or CPT1C or CPT1B
   MetaNetX MNXR97913 Closed in the default model.

18. Transport of (9E)-Octadecenoylcarnitine, Mitochondrial, EC 2.3.1.21
   (9E)-octadecenoylcarnitine [cytosol] -> (9E)-octadecenoylcarnitine [mitochondria]
   Genes: SLC25A20
   MetaNetX MNXR97914 Closed in the default model.

19. Carnitine Transferase, EC 2.6.1.1
   (9E)-octadecenoylcarnitine + CoA <-> (2E)-octadecenoyl-CoA + L-carnitine  (mitochondria)
   Genes: CPT2
   MetaNetX MNXR97913

20. Beta Oxidation Fatty Acid, EC 4.2.1.74
   (2E)-octadecenoyl-CoA + 5 CoA + 4 FAD + 5 H2O + 5 NAD+ -> 5 acetyl-CoA + 4 FADH2 + 5 H+ + 5 NADH + octanoyl-CoA  (mitochondria)
   Genes: ACADM or ACADS
   MetaNetX MNXR99315

21. Acetyl Coenzyme A C-Acyltransferase, EC 2.3.1.16
   CoA + 3-Oxo-Cis-8-Tetradecenoyl Coenzyme A <-> acetyl-CoA + Cis-6-Dodecenoyl Coenzyme A  (mitochondria)
   Genes: HADHA or HADHB or ACAA2
   Evidence: PMID 10407780, 7775433

22. Acyl Coenzyme A Oxidase, EC 1.3.3.6
   O2 + Cis-6-Dodecenoyl Coenzyme A -> H2O2 + trans,cis-lauro-2,6-dienoyl-CoA  (mitochondria)
   Genes: ACOX1
   Evidence: PMID 11356164, 7775433

23. Beta Oxidation of Med/Long Chain Fatty Acid, EC 1.3.99.3
   3 CoA + 3 FAD + 3 H2O + 3 NAD+ + octanoyl-CoA -> 4 acetyl-CoA + 3 FADH2 + 3 H+ + 3 NADH  (mitochondria)
   Genes: ACADM or ACADS
   Evidence: PMID 2565344, 3035565
   MetaNetX MNXR99373

24. Trans-Oct-2-Enoyl Coenzyme A Reductase, EC 1.3.1.38
   NADP+ + octanoyl-CoA -> (2E)-octenoyl-CoA + H+ + NADPH  (mitochondria)
   Genes: PECR or MECR
   Evidence: PMID 12654921
   Rhea 44955, 44952 Closed in the default model.

25. Acyl-CoA Oxidase, EC 1.3.3.6
   octanoyl-CoA + ubiquinone -> (2E)-octenoyl-CoA + ubiquinol  (mitochondria)
   Genes: ACOX3 or ACOX1
   Evidence: PMID 17603022, 1774065, 3597357, 6240978, 7876265 Closed in the default model.

26. Fatty Acid Beta Oxidation (C8->C6), Mitochondrial
   CoA + FAD + H2O + NAD+ + octanoyl-CoA -> acetyl-CoA + FADH2 + H+ + hexanoyl-CoA + NADH  (mitochondria)
   Genes: ACADM and ECHS1 and HADH and ACAA2
   Evidence: PMID 20195903, 20490924, 17143551

27. Trans-Hex-2-Enoyl Coenzyme A Reductase, EC 1.3.1.38
   (2E)-hexenoyl-CoA + H+ + NADPH <-> hexanoyl-CoA + NADP+  (mitochondria)
   Genes: PECR or MECR
   Evidence: PMID 12654921
   Rhea 44959, 44956; MetaNetX MNXR95370

28. Acyl-CoA Oxidase, EC 1.3.3.6
   hexanoyl-CoA + ubiquinone -> (2E)-hexenoyl-CoA + ubiquinol  (mitochondria)
   Genes: ACOX3 or ACOX1
   Evidence: PMID 17603022, 1774065, 3597357, 6240978, 7876265 Closed in the default model.

29. Fatty Acid Beta Oxidation (C6:1->C4:0), Mitochondrial
   (2E)-hexenoyl-CoA + CoA + H2O + NAD+ -> acetyl-CoA + butyryl-CoA + H+ + NADH  (mitochondria)
   Genes: ECHS1 and HADH and ACAA2
   Evidence: PMID 20195903, 20490924, 17143551

30. Fatty Acid Beta Oxidation (C4->C2), Mitochondrial
   butyryl-CoA + CoA + FAD + H2O + NAD+ -> 2 acetyl-CoA + FADH2 + H+ + NADH  (mitochondria)
   Genes: ACADS and ECHS1 and HADH and ACAA2
   Evidence: PMID 20195903, 20490924, 17143551
   MetaNetX MNXR99368

31. Fatty Acid Beta Oxidation (C6->C4), Mitochondrial
   CoA + FAD + H2O + hexanoyl-CoA + NAD+ -> acetyl-CoA + butyryl-CoA + FADH2 + H+ + NADH  (mitochondria)
   Genes: ACADM and ECHS1 and HADH and ACAA2
   Evidence: PMID 20195903, 20490924, 17143551

32. Acyl-Coenzyme A Hydrolase, Mitochondrial
   H2O + hexanoyl-CoA -> CoA + H+ + Hexanoate (N-C6:0)  (mitochondria) Closed in the default model.

33. C161 Transport into the Mitochondria, EC 2.3.1.21
   CoA + hexadecenoylcarnitine(9) <-> (2E)-hexadecenoyl-CoA + L-carnitine  (mitochondria)
   Genes: CPT2
   MetaNetX MNXR96388

34. Beta Oxidation Fatty Acid, EC 4.2.1.74
   (2E)-hexadecenoyl-CoA + 4 CoA + 3 FAD + 4 H2O + 4 NAD+ -> 4 acetyl-CoA + 3 FADH2 + 4 H+ + 4 NADH + octanoyl-CoA  (mitochondria)
   Genes: ACADM or ACADS
   MetaNetX MNXR99301

35. Active Transport
   L-carnitine [mitochondria] + propanoyl-CoA [cytosol] <-> L-carnitine [cytosol] + propanoyl-CoA [mitochondria]
   Evidence: PMID 12133002, 4475632, 5810070
   MetaNetX MNXR105469

36. Carnitine O-Palmitoyltransferase, EC 2.3.1.21
   L-carnitine + (2E)-hexadecenoyl-CoA <-> CoA + hexadecenoylcarnitine(9)  (cytosol)
   Genes: CPT1A or CPT1C or CPT1B
   MetaNetX MNXR96388

37. C161 Transport into the Mitochondria, EC 2.3.1.21
   hexadecenoylcarnitine(9) [cytosol] -> hexadecenoylcarnitine(9) [mitochondria]
   Genes: SLC25A20
   MetaNetX MNXR96389 Closed in the default model.

38. Transport of Octadecenoyl Coenzyme A into Mitochondrial Matrix, EC 2.3.1.21
   L-carnitine + oleoyl-CoA <-> CoA + octadecenoylcarnitine(5)  (cytosol)
   Genes: CPT1A or CPT1C or CPT1B
   Evidence: PMID 1988962
   MetaNetX MNXR96396

39. C181 Transport into the Mitochondria, EC 2.3.1.21
   octadecenoylcarnitine(5) [cytosol] -> octadecenoylcarnitine(5) [mitochondria]
   Genes: SLC25A20
   Evidence: PMID 14598172
   MetaNetX MNXR96397 Closed in the default model.

40. Transport of Octadecenoyl Coenzyme A into Mitochondrial Matrix, EC 2.3.1.21
   CoA + octadecenoylcarnitine(5) -> L-carnitine + oleoyl-CoA  (mitochondria)
   Genes: CPT2
   Evidence: PMID 1528846, 1988962
   MetaNetX MNXR96396 Closed in the default model.

41. Transport of 11-Octadecenoyl Carnitine into the Mitochondrial Matrix
   CoA + 11-Octadecenoyl Carnitine <-> L-carnitine + 11-Octadecenoyl Coenzyme A  (mitochondria)
   Genes: CPT2
   MetaNetX MNXR102139

42. Beta Oxidation Fatty Acid, EC 4.2.1.74
   5 CoA + 4 FAD + 5 H2O + 5 NAD+ + 11-Octadecenoyl Coenzyme A -> 5 acetyl-CoA + 4 FADH2 + 5 H+ + 5 NADH + octanoyl-CoA  (mitochondria)
   Genes: ACADM or ACADS
   MetaNetX MNXR99316

43. Fatty Acid Beta Oxidation (C18:1->C16:1), Mitochondrial
   CoA + FAD + H2O + NAD+ + 11-Octadecenoyl Coenzyme A -> acetyl-CoA + FADH2 + H+ + NADH + palmitoleoyl-CoA  (mitochondria)
   Genes: ACADVL and HADHA and HADHB
   Evidence: PMID 20195903, 20490924, 17143551

44. Beta Oxidation Fatty Acid, EC 4.2.1.74
   4 CoA + 3 FAD + 4 H2O + 4 NAD+ + palmitoleoyl-CoA -> 4 acetyl-CoA + 3 FADH2 + 4 H+ + 4 NADH + octanoyl-CoA  (mitochondria)
   Genes: ACADM or ACADS
   MetaNetX MNXR99302

45. Fatty Acid Beta Oxidation (C16:1->C14:1), Mitochondrial
   CoA + FAD + H2O + NAD+ + palmitoleoyl-CoA -> acetyl-CoA + FADH2 + H+ + NADH + 7-Tetradecenoyl Coenzyme A  (mitochondria)
   Genes: ACADVL and HADHA and HADHB
   Evidence: PMID 20195903, 20490924, 17143551

46. Fatty Acid Beta Oxidation (C14:1->C12:1), Mitochondrial
   CoA + FAD + H2O + NAD+ + 7-Tetradecenoyl Coenzyme A -> acetyl-CoA + FADH2 + H+ + NADH + 5-Dodecenoyl Coenzyme A  (mitochondria)
   Genes: ACADVL and HADHA and HADHB
   Evidence: PMID 20195903, 20490924, 17143551

47. Fatty Acid Beta Oxidation (C12:1->C10:1), Mitochondrial
   CoA + FAD + H2O + NAD+ + 5-Dodecenoyl Coenzyme A -> acetyl-CoA + FADH2 + H+ + NADH + trans-3-decenoyl-CoA  (mitochondria)
   Genes: ACADM and ECHS1 and HADH and ACAA2
   Evidence: PMID 20195903, 20490924, 17143551

48. Fatty Acid Beta Oxidation (C14:1->C14:1Oh), Mitochondrial
   FAD + H2O + 7-Tetradecenoyl Coenzyme A -> FADH2 + 3-Hydroxy Tetradecenoyl-7 Coenzyme A  (mitochondria)
   Genes: ACADVL and HADHA
   Evidence: PMID 21281499

49. Transport of 3-Hydroxytetradecenoyl Coenzyme A from Mitochondria into Cytosol
   3-Hydroxy Tetradecenoyl-7 Coenzyme A [mitochondria] <-> 3-Hydroxy Tetradecenoyl-7 Coenzyme A [cytosol]
   Genes: DBI
   Evidence: PMID 20511713, 11859412, 16908521, 8001684

50. Production of 3-Hydroxytetradecenoyl Carnitine
   L-carnitine + 3-Hydroxy Tetradecenoyl-7 Coenzyme A <-> CoA + 3-Hydroxy Tetradecenoyl-7-Carnitine  (cytosol)
   Genes: CPT1A or CPT1C or CPT1B
   Evidence: PMID 21281499

51. Excretion of 3-Hydroxy Tetradecenoyl-7-Carnitine
   3-Hydroxy Tetradecenoyl-7-Carnitine [cytosol] -> 3-Hydroxy Tetradecenoyl-7-Carnitine [extracellular]
   Evidence: PMID 21281499 Closed in the default model.

52. Production of 3-Hydroxyhexadecenoylcoa
   FAD + H2O + palmitoleoyl-CoA -> FADH2 + 3-Hydroxyhexadecenoyl Coenzyme A  (mitochondria)
   Genes: ACADVL and HADHA
   Evidence: PMID 9510849, 10657369

53. Transport of 3-Hydroxyhexadecenoylcoa from Mitochondria into the Cytosol
   3-Hydroxyhexadecenoyl Coenzyme A [mitochondria] <-> 3-Hydroxyhexadecenoyl Coenzyme A [cytosol]
   Genes: DBI
   Evidence: PMID 20511713, 11859412, 16908521, 8001684

54. Production of 3-Hydroxyhexadecenoylcarnitine
   L-carnitine + 3-Hydroxyhexadecenoyl Coenzyme A <-> CoA + 3-Hydroxyhexadecenoylcarnitine  (cytosol)
   Genes: CPT1A or CPT1C or CPT1B
   Evidence: PMID 15794660

55. Transport of 3-Hydroxyhexadecenoyl Carnitine into Extra Cellular Space
   3-Hydroxyhexadecenoylcarnitine [cytosol] -> 3-Hydroxyhexadecenoylcarnitine [extracellular]
   Evidence: PMID 19720082 Closed in the default model.

56. Beta Oxidation Fatty Acid, EC 4.2.1.74
   5 CoA + 4 FAD + 5 H2O + 5 NAD+ + oleoyl-CoA -> 5 acetyl-CoA + 4 FADH2 + 5 H+ + 5 NADH + octanoyl-CoA  (mitochondria)
   Genes: ACADM or ACADS
   MetaNetX MNXR99317

57. Carnitine Octadecenoyl Transferase
   CoA + octadecenoylcarnitine(5) -> L-carnitine + oleoyl-CoA  (cytosol)
   Evidence: PMID 21749716
   MetaNetX MNXR96396 Closed in the default model.

58. Carnitine O-Palmitoyltransferase, EC 2.3.1.21
   L-carnitine + linolenoyl-CoA -> CoA + Alpha-Linolenyl Carnitine  (cytosol)
   Genes: CPT1A or CPT1C or CPT1B
   MetaNetX MNXR101108 Closed in the default model.

59. Transport into the Mitochondria (Carnitine)
   Alpha-Linolenyl Carnitine [cytosol] -> Alpha-Linolenyl Carnitine [mitochondria]
   Genes: SLC25A20
   MetaNetX MNXR101109 Closed in the default model.

60. Carnitine Transferase
   CoA + Alpha-Linolenyl Carnitine -> L-carnitine + linolenoyl-CoA  (mitochondria)
   Genes: CPT2
   MetaNetX MNXR101108 Closed in the default model.

61. Beta Oxidation of Fatty Acid, EC 4.2.1.74
   5 CoA + 2 FAD + 5 H2O + linolenoyl-CoA + 5 NAD+ -> 5 acetyl-CoA + 2 FADH2 + 5 H+ + 5 NADH + octanoyl-CoA  (mitochondria)
   Genes: ACADM or ACADS
   MetaNetX MNXR99325

62. Fatty Acid Beta Oxidation (C18:3->C16:3), Mitochondrial
   CoA + FAD + H2O + linolenoyl-CoA + NAD+ -> acetyl-CoA + FADH2 + H+ + NADH + 7,10,13-Hexadecatrienoyl Coenzyme A  (mitochondria)
   Genes: ACADVL and HADHA and HADHB
   Evidence: PMID 20195903, 20490924, 17143551

63. Fatty Acid Beta Oxidation (C16:3->C14:3), Mitochondrial
   CoA + FAD + H2O + NAD+ + 7,10,13-Hexadecatrienoyl Coenzyme A -> acetyl-CoA + FADH2 + H+ + NADH + 5,8,11-Tetradecatrienoyl Coenzyme A  (mitochondria)
   Genes: ACADVL and HADHA and HADHB
   Evidence: PMID 20195903, 20490924, 17143551

64. Fatty Acid Beta Oxidation (C14:3->C12:3), Mitochondrial
   CoA + FAD + H2O + NAD+ + 5,8,11-Tetradecatrienoyl Coenzyme A -> acetyl-CoA + FADH2 + H+ + NADH + 3,6,9-Dodecatrienoyl Coenzyme A  (mitochondria)
   Genes: ACADVL and HADHA and HADHB
   Evidence: PMID 20195903, 20490924, 17143551

65. Isomerization (C12:3), Mitochondrial
   3,6,9-Dodecatrienoyl Coenzyme A -> 2,6,9-Dodecatrienoyl Coenzyme A  (mitochondria)
   Genes: ECI1
   Evidence: PMID 15351645

66. Fatty Acid Beta Oxidation (C12:3->C10:2), Mitochondrial
   CoA + H2O + NAD+ + 2,6,9-Dodecatrienoyl Coenzyme A -> acetyl-CoA + H+ + NADH + 4,7-Decadienoyl Coenzyme A  (mitochondria)
   Genes: ECHS1 and HADH and ACAA2
   Evidence: PMID 20195903, 20490924, 17143551

67. Fatty Acid Beta Oxidation (C10:2->C10:3), Mitochondrial
   FAD + 4,7-Decadienoyl Coenzyme A -> FADH2 + 2,4,7-Decatrienoyl Coenzyme A  (mitochondria)
   Genes: ACADM
   Evidence: PMID 15337167

68. Fatty Acid Beta Oxidation (C10:3->C10:2), Mitochondrial
   H+ + NADPH + 2,4,7-Decatrienoyl Coenzyme A -> NADP+ + 3,7-Decadienoyl Coenzyme A  (mitochondria)
   Genes: DECR1
   Evidence: PMID 7818482

69. Isomerization (C10:2), Mitochondrial
   3,7-Decadienoyl Coenzyme A -> 2,7-Decadienoyl Coenzyme A  (mitochondria)
   Genes: ECI1
   Evidence: PMID 15351645

70. Fatty Acid Beta Oxidation (C10:2->C8:1), Mitochondrial
   CoA + H2O + NAD+ + 2,7-Decadienoyl Coenzyme A -> acetyl-CoA + H+ + NADH + 5-Octenoyl Coenzyme A  (mitochondria)
   Genes: ECHS1 and HADH and ACAA2
   Evidence: PMID 20195903, 20490924, 17143551

71. Fatty Acid Beta Oxidation (C8:1->C6:1), Mitochondrial
   CoA + FAD + H2O + NAD+ + 5-Octenoyl Coenzyme A -> acetyl-CoA + FADH2 + H+ + NADH + 3-Hexenoyl Coenzyme A  (mitochondria)
   Genes: ACADM and ECHS1 and HADH and ACAA2
   Evidence: PMID 20195903, 20490924, 17143551

72. Isomerization (C6:1), Mitochondrial
   3-Hexenoyl Coenzyme A -> (2E)-hexenoyl-CoA  (mitochondria)
   Genes: ECI1
   Evidence: PMID 15351645

73. Hydrolysis of 7, 10, 13-Hexadecatrienoylcoa to 7, 10, 13-Hexadecatrienoic Acid, EC 3.1.2.2
   H2O + 7,10,13-Hexadecatrienoyl Coenzyme A -> CoA + H+ + (Z,Z,Z)-7,10,13-Hexadecatrienoic Acid  (mitochondria)
   Genes: ACOT7 or ACOT8 or ACOT13 or ACOT2
   Evidence: PMID 11755680 Closed in the default model.

74. Production of Decanoylcarnitine
   decanoyl-CoA + L-carnitine <-> CoA + Decanoyl Carnitine  (cytosol)
   Genes: CPT1A or CPT1C or CPT1B
   Evidence: PMID 18767270, 18075239

75. Transport of Decanoyl Carnitine into Extra Cellular Space
   Decanoyl Carnitine [cytosol] -> Decanoyl Carnitine [extracellular]
   Evidence: PMID 19720082 Closed in the default model.

76. Production of Sebacoylcarnitine
   L-carnitine + Sebacoyl Coenzyme A -> CoA + Sebacoyl Carnitine  (cytosol)
   Genes: CPT1A or CPT1C or CPT1B
   Evidence: PMID 20173117
   MetaNetX MNXR96375 Closed in the default model.

77. Transport of Sebacoyl Carnitine into Extra Cellular Space
   Sebacoyl Carnitine [cytosol] -> Sebacoyl Carnitine [extracellular]
   Evidence: PMID 6959231, 3119938
   MetaNetX MNXR96374 Closed in the default model.

78. Production of 3-Ohdecanoylcarnitinec
   L-carnitine + (S)-hydroxydecanoyl-CoA <-> CoA + 3-Hydroxydecanoylcarnitine  (cytosol)
   Genes: CPT1A or CPT1C or CPT1B
   Evidence: PMID 10657396, 15794660
   MetaNetX MNXR96376

79. Transport of 3-Hydroxydecanoyl Carnitine into Extra Cellular Space
   3-Hydroxydecanoylcarnitine [cytosol] -> 3-Hydroxydecanoylcarnitine [extracellular]
   Evidence: PMID 19720082
   MetaNetX MNXR97224 Closed in the default model.

80. Production of Dodecanoylcarnitine
   lauroyl-CoA + L-carnitine -> CoA + Lauroyl Carnitine  (cytosol)
   Genes: CPT1A or CPT1C or CPT1B
   Evidence: PMID 12828998, 9498103, 3955080 Closed in the default model.

81. Transport of Lauroyl Carnitine into Extra Cellular Space
   Lauroyl Carnitine [cytosol] -> Lauroyl Carnitine [extracellular]
   Evidence: PMID 21463612, 12828998, 9498103, 20026021 Closed in the default model.

82. Production of 3-Ohdodecanoylcarnitinec
   L-carnitine + (S)-3-hydroxydodecanoyl-CoA <-> CoA + 3-Hydroxydodecanoylcarnitine  (cytosol)
   Genes: CPT1A or CPT1C or CPT1B
   Evidence: PMID 10657396, 15794660
   MetaNetX MNXR96379

83. Transport of 3-Hydroxydodecanoyl Carnitine into Extra Cellular Space
   3-Hydroxydodecanoylcarnitine [cytosol] -> 3-Hydroxydodecanoylcarnitine [extracellular]
   Evidence: PMID 15535801
   MetaNetX MNXR97212 Closed in the default model.

84. Production of Myristoylcarnitine
   L-carnitine + myristoyl-CoA -> CoA + tetradecanoylcarnitine  (cytosol)
   Genes: CPT1A or CPT1C or CPT1B
   Evidence: PMID 19137688, 15653102, 12403251
   MetaNetX MNXR104972 Closed in the default model.

85. Production of Tetradecadienoylcarnitine
   L-carnitine + Tetradecadienoyl Coenzyme A -> CoA + Tetradecadienoyl Carnitine  (cytosol)
   Genes: CPT1A or CPT1C or CPT1B
   Evidence: PMID 11433098 Closed in the default model.

86. Transport of Tetradecadienoyl Carnitine into Extra Cellular Space
   Tetradecadienoyl Carnitine [cytosol] -> Tetradecadienoyl Carnitine [extracellular]
   Evidence: PMID 19720082 Closed in the default model.

87. Production of 3-Hydroxytetradeca Dienoyl Carnitine
   L-carnitine + 3-Hydroxy Trans5,8Tetradecadienoyl Coenzyme A <-> CoA + 3-Hydroxy Trans5,8Tetradecadienoyl Carnitine  (cytosol)
   Genes: CPT1A or CPT1C or CPT1B
   Evidence: PMID 21281499

88. Excretion of 3-Hydroxy Trans5,8Tetradecadienoyl Carnitine
   3-Hydroxy Trans5,8Tetradecadienoyl Carnitine [cytosol] -> 3-Hydroxy Trans5,8Tetradecadienoyl Carnitine [extracellular]
   Evidence: PMID 21281499 Closed in the default model.

89. Production of 3-Hydroxytetradecanoylcarnitine
   L-carnitine + (S)-3-hydroxytetradecanoyl-CoA <-> CoA + 3-Hydroxy-Tetradecanoyl Carnitine  (cytosol)
   Genes: CPT1A or CPT1C or CPT1B
   Evidence: PMID 15896654
   MetaNetX MNXR96382

90. Transport of 3-Hydroxy-Tetradecanoyl Carnitine into Extra Cellular Space
   3-Hydroxy-Tetradecanoyl Carnitine [cytosol] -> 3-Hydroxy-Tetradecanoyl Carnitine [extracellular]
   Evidence: PMID 20583174
   MetaNetX MNXR100744 Closed in the default model.

91. Production of 3-Hydroxy Hexadecadienoyl Carnitine
   L-carnitine + 3-Hydroxy Trans7,10-Hexadecadienoyl Coenzyme A <-> CoA + 3-Hydroxy Trans7,10-Hexadecadienoyl Carnitine  (cytosol)
   Genes: CPT1A or CPT1C or CPT1B
   Evidence: PMID 21281499

92. Excretion of 3-Hydroxy Trans7,10-Hexadecadienoyl Carnitine
   3-Hydroxy Trans7,10-Hexadecadienoyl Carnitine [cytosol] -> 3-Hydroxy Trans7,10-Hexadecadienoyl Carnitine [extracellular]
   Evidence: PMID 21281499 Closed in the default model.

93. Production of Hexadecanedioylcarnitine
   L-carnitine + Hexadecanedioyl Coenzyme A <-> CoA + Hexadecanedioic Acid Mono-L-Carnitine Ester  (cytosol)
   Genes: CPT1A or CPT1C or CPT1B
   Evidence: PMID 20173117

94. Transport of Hexadecanedioic Acid Mono-L-Carnitine Ester into Extra Cellular Space
   Hexadecanedioic Acid Mono-L-Carnitine Ester [cytosol] -> Hexadecanedioic Acid Mono-L-Carnitine Ester [extracellular]
   Evidence: PMID 2064600 Closed in the default model.

95. Production of 3-Hydroxyhexadecanoylcarnitinec
   L-carnitine + 3-Hydroxyhexadecanoyl Coenzyme A <-> CoA + 3-Hydroxyhexadecanoylcarnitine  (cytosol)
   Genes: CPT1A or CPT1C or CPT1B
   Evidence: PMID 15794660
   MetaNetX MNXR96392

96. Transport of 3-Hydroxyhexadecanoyl Carnitine into Extra Cellular Space
   3-Hydroxyhexadecanoylcarnitine [cytosol] -> 3-Hydroxyhexadecanoylcarnitine [extracellular]
   Evidence: PMID 19720082
   MetaNetX MNXR100618 Closed in the default model.

97. Production of 3-Hydroxyoctadecadienoylcarnitine
   L-carnitine + 3-Hydroxyoctadecadienoyl Coenzyme A <-> CoA + 3-Hydroxyoctadecadienoylcarnitine  (cytosol)
   Genes: CPT1A or CPT1C or CPT1B
   Evidence: PMID 15794660

98. Transport of 3-Hydroxyoctadecadienoyl Carnitine into Extra Cellular Space
   3-Hydroxyoctadecadienoylcarnitine [cytosol] -> 3-Hydroxyoctadecadienoylcarnitine [extracellular] Closed in the default model.

99. Production of 3-Hydroxyoctadecanoylcarnitine
   L-carnitine + (S)-3-Hydroxyoctadecanoyl Coenzyme A <-> CoA + 3-Hydroxyoctadecanoyl Carnitine  (cytosol)
   Genes: CPT1A or CPT1C or CPT1B
   Evidence: PMID 7977144

100. Transport of 3-Hydroxyoctadecanoyl Carnitine into Extra Cellular Space
   3-Hydroxyoctadecanoyl Carnitine [cytosol] -> 3-Hydroxyoctadecanoyl Carnitine [extracellular]
   Evidence: PMID 19720082 Closed in the default model.

101. Production of 3-Hydroxybytyryl Carnitinec
   L-carnitine + (R)-3-hydroxybutanoyl-CoA <-> CoA + 3-Hydroxy Butyryl Carnitine  (cytosol)
   Genes: CPT1A or CPT1C or CPT1B
   Evidence: PMID 17442642
   MetaNetX MNXR96417

102. Transport of 3-Hydroxy Butyryl Carnitine into Extra Cellular Space
   3-Hydroxy Butyryl Carnitine [cytosol] -> 3-Hydroxy Butyryl Carnitine [extracellular]
   Evidence: PMID 20157782, 17347912, 11489939
   MetaNetX MNXR96226

103. Production of Isovalerylcarnitine
   L-carnitine + isovaleryl-CoA <-> CoA + Isovaleryl Carnitine  (cytosol)
   Genes: CPT1A or CPT1C or CPT1B
   Evidence: PMID 20807522, 20591710
   MetaNetX MNXR96421

104. Transport of Isovaleryl Carnitine into the Extra Cellular Space
   Isovaleryl Carnitine [cytosol] -> Isovaleryl Carnitine [extracellular]
   Evidence: PMID 19720082
   MetaNetX MNXR100895 Closed in the default model.

105. Production of Tiglylcarnitine
   L-carnitine + tiglyl-CoA <-> CoA + Tiglyl Carnitine  (cytosol)
   Genes: CPT1A or CPT1C or CPT1B
   Evidence: PMID 8930414, 14518824
   MetaNetX MNXR96422

106. Transport of Tiglyl Carnitine into the Extra Cellular Fluid
   Tiglyl Carnitine [cytosol] -> Tiglyl Carnitine [extracellular]
   Evidence: PMID 20157782
   MetaNetX MNXR104864 Closed in the default model.

107. Production of Hexanoylcarnitine
   hexanoyl-CoA + L-carnitine <-> CoA + Hexanoyl Carnitine  (cytosol)
   Genes: CPT1A or CPT1C or CPT1B
   Evidence: PMID 8214594, 8496747, 8491807

108. Transport of Hexanoyl Carnitine into the Extra Cellular Fluid
   Hexanoyl Carnitine [cytosol] -> Hexanoyl Carnitine [extracellular]
   Evidence: PMID 19720082 Closed in the default model.

109. Production of Adipoylcarnitine
   L-carnitine + Adipoyl Coenzyme A -> CoA + Adipoyl Carnitine  (cytosol)
   Genes: CPT1A or CPT1C or CPT1B
   MetaNetX MNXR95475 Closed in the default model.

110. Transport of Adipoyl Carnitine into the Extra Cellular Fluid
   Adipoyl Carnitine [cytosol] -> Adipoyl Carnitine [extracellular]
   Evidence: PMID 19720082
   MetaNetX MNXR96424 Closed in the default model.

111. Production of Suberylcarnitine
   L-carnitine + Suberyl Coenzyme A -> CoA + Suberyl Carnitine  (cytosol)
   Genes: CPT1A or CPT1C or CPT1B
   MetaNetX MNXR96430 Closed in the default model.

112. Transport of Suberyl Carnitine into the Extra Cellular Space
   Suberyl Carnitine [cytosol] -> Suberyl Carnitine [extracellular]
   Evidence: PMID 6959231
   MetaNetX MNXR96431 Closed in the default model.

113. Formation of Dodecanedioyl Carnitine
   L-carnitine + Dodecanedioyl Coenzyme A -> CoA + Dodecanedioyl Carnitine  (cytosol)
   Genes: CPT1A or CPT1C or CPT1B
   Evidence: PMID 16146704 Closed in the default model.

114. Excretion of Dodecanedioyl Carnitine
   Dodecanedioyl Carnitine [cytosol] -> Dodecanedioyl Carnitine [extracellular]
   Evidence: PMID 16146704 Closed in the default model.

115. Transport of Dodecanedioyl Carnitine into Cytosol
   Dodecanedioyl Carnitine [peroxisome] <-> Dodecanedioyl Carnitine [cytosol]
   Genes: SLC25A20
   Evidence: PMID 18264800

116. Malonylcoa->Malonylcarnitine
   L-carnitine + malonyl-CoA <-> CoA + Malonyl Carnitine  (cytosol)
   Genes: CPT1A or CPT1C or CPT1B
   Evidence: PMID 12651823, 18192268

117. Transport of Malonyl Carnitine into Extra Cellular Space
   Malonyl Carnitine [cytosol] -> Malonyl Carnitine [extracellular]
   Evidence: PMID 19720082 Closed in the default model.

118. Succ->C4Dcc
   L-carnitine + succinyl-CoA -> CoA + Succinyl Carnitine  (cytosol)
   Genes: CPT1A or CPT1C or CPT1B
   Evidence: PMID 15060085 Closed in the default model.

119. Transport of Succinyl Carnitine into the Extra Cellular Space
   Succinyl Carnitine [cytosol] -> Succinyl Carnitine [extracellular]
   Evidence: PMID 9266369
   MetaNetX MNXR96416 Closed in the default model.

120. Production of Glutaryl Carnitine
   H+ + L-carnitine + glutaryl-CoA <-> CoA + Glutaryl Carnitine  (cytosol)
   Genes: CPT1A or CPT1C or CPT1B
   Evidence: PMID 16602100

121. Transport of Glutaryl Carnitine into the Extra Cellular Fluid
   Glutaryl Carnitine [cytosol] -> Glutaryl Carnitine [extracellular]
   Evidence: PMID 19720082 Closed in the default model.

122. (3-Hydroxyisovalerylcoa->3-Hydroxyisovalerylcarnitine)
   L-carnitine + 3-Hydroxyisovaleryl Coenzyme A <-> CoA + 3-Hydroxy-Isovaleryl Carnitine  (cytosol)
   Genes: CPT1A or CPT1C or CPT1B
   Evidence: PMID 8582058

123. Transport of 3-Hydroxy-Isovaleryl Carnitine into Extra Cellular Space
   3-Hydroxy-Isovaleryl Carnitine [cytosol] -> 3-Hydroxy-Isovaleryl Carnitine [extracellular]
   Evidence: PMID 19720082 Closed in the default model.

124. Transport of 11-Octadecenoyl Carnitine into the Mitochondrial Matrix
   L-carnitine + 11-Octadecenoyl Coenzyme A <-> CoA + 11-Octadecenoyl Carnitine  (cytosol)
   Genes: CPT1A or CPT1C or CPT1B
   MetaNetX MNXR102139

125. Transport of 11-Octadecenoyl Carnitine into the Mitochondrial Matrix
   11-Octadecenoyl Carnitine [cytosol] <-> 11-Octadecenoyl Carnitine [mitochondria]
   Genes: SLC25A20
   MetaNetX MNXR102140

126. Fatty-Acid- Coenzyme A Ligase, EC 6.2.1.3
   ATP + CoA + Phytanate <-> AMP + phytanoyl-CoA + PPi  (cytosol)
   Genes: SLC27A2
   MetaNetX MNXR99186

127. Fatty-Acid- Coenzyme A Ligase (Butanoate), Mitochondrial, EC 6.2.1.2
   ATP + CoA + butyrate -> AMP + butyryl-CoA + PPi  (mitochondria)
   Genes: ACSM1
   Evidence: PMID 11470804, 3297476
   MetaNetX MNXR99200 Closed in the default model.

128. Beta Oxidation of Long Chain Fatty Acid (Odd Chain), EC 1.3.99.3
   7 CoA + 7 FAD + 7 H2O + heptadecanoyl-CoA + 7 NAD+ -> 7 acetyl-CoA + 7 FADH2 + 7 H+ + 7 NADH + propanoyl-CoA  (mitochondria)
   Genes: ACADM
   Evidence: PMID 2565344
   MetaNetX MNXR99312

129. Beta Oxidation of Fatty Acid, EC 4.2.1.74
   5 CoA + 3 FAD + 5 H2O + linoleoyl-CoA + 5 NAD+ -> 5 acetyl-CoA + 3 FADH2 + 5 H+ + 5 NADH + octanoyl-CoA  (mitochondria)
   Genes: ACADM or ACADS
   MetaNetX MNXR99321

130. Beta Oxidation of Fatty Acid, EC 4.2.1.74
   (6Z,9Z)-octadecadienoyl-CoA + 5 CoA + 3 FAD + 5 H2O + 5 NAD+ -> 5 acetyl-CoA + 3 FADH2 + 5 H+ + 5 NADH + octanoyl-CoA  (mitochondria)
   Genes: ACADM or ACADS
   MetaNetX MNXR99322

131. Beta Oxidation of Long Chain Fatty Acid, EC 4.2.1.74
   CoA + eicosanoyl-CoA + FAD + H2O + NAD+ -> acetyl-CoA + FADH2 + H+ + NADH + stearoyl-CoA  (mitochondria)
   Genes: ACADM or ACADS
   MetaNetX MNXR99336

132. Beta Oxidation of Long Chain Fatty Acid, EC 1.3.99.3
   CoA + FAD + H2O + NAD+ + stearoyl-CoA -> acetyl-CoA + FADH2 + H+ + NADH + palmitoyl-CoA  (mitochondria)
   Genes: ACADM or ACADS
   Evidence: PMID 2565344, 3035565
   MetaNetX MNXR99313

133. Beta Oxidation of Long Chain Fatty Acid, EC 1.3.99.3
   7 CoA + 7 FAD + 7 H2O + 7 NAD+ + palmitoyl-CoA -> 8 acetyl-CoA + 7 FADH2 + 7 H+ + 7 NADH  (mitochondria)
   Genes: ACADM or ACADS
   Evidence: PMID 2565344, 3035565
   MetaNetX MNXR99294

134. Beta Oxidation of Long Chain Fatty Acid, EC 4.2.1.74
   4 CoA + 4 FAD + 4 H2O + 4 NAD+ + palmitoyl-CoA -> 4 acetyl-CoA + 4 FADH2 + 4 H+ + 4 NADH + octanoyl-CoA  (mitochondria)
   Genes: ACADM or ACADS
   MetaNetX MNXR99297

135. Trans-Hexadec-2-Enoyl Coenzyme A Reductase, EC 1.3.1.38
   NADP+ + palmitoyl-CoA -> (2E)-hexadecenoyl-CoA + H+ + NADPH  (mitochondria)
   Genes: PECR or MECR
   Evidence: PMID 12654921
   MetaNetX MNXR95375 Closed in the default model.

136. Palmitoyl Coenzyme A:Oxygen 2-Oxidoreductase, EC 1.3.99.3
   palmitoyl-CoA + ubiquinone -> (2E)-hexadecenoyl-CoA + ubiquinol  (mitochondria)
   Genes: ACADVL or ACOX3 or ACADL or ACADM or ACOX1
   Evidence: PMID 17603022, 1774065, 3597357, 6240978, 7876265 Closed in the default model.

137. Fatty Acid Beta Oxidation (C16->C14), Mitochondrial
   CoA + FAD + H2O + NAD+ + palmitoyl-CoA -> acetyl-CoA + FADH2 + H+ + myristoyl-CoA + NADH  (mitochondria)
   Genes: ACADVL and HADHA and HADHB
   Evidence: PMID 20195903, 20490924, 17143551
   MetaNetX MNXR99295

138. Beta Oxidation of Long Chain Fatty Acid, EC 1.3.99.3
   6 CoA + 6 FAD + 6 H2O + myristoyl-CoA + 6 NAD+ -> 7 acetyl-CoA + 6 FADH2 + 6 H+ + 6 NADH  (mitochondria)
   Genes: ACADM or ACADS
   Evidence: PMID 2565344
   MetaNetX MNXR99281

139. Trans-Tetradec-2-Enoyl Coenzyme A Reductase, EC 1.3.1.38
   myristoyl-CoA + NADP+ -> (2E)-tetradecenoyl-CoA + H+ + NADPH  (mitochondria)
   Genes: PECR or MECR
   Evidence: PMID 12654921
   MetaNetX MNXR105364 Closed in the default model.

140. Acyl-CoA Oxidase, EC 1.3.3.6
   myristoyl-CoA + ubiquinone -> (2E)-tetradecenoyl-CoA + ubiquinol  (mitochondria)
   Genes: ACOX3 or ACOX1
   Evidence: PMID 17603022, 1774065, 3597357, 6240978, 7876265 Closed in the default model.

141. Fatty Acid Beta Oxidation (C14->C12), Mitochondrial
   CoA + FAD + H2O + myristoyl-CoA + NAD+ -> acetyl-CoA + FADH2 + H+ + lauroyl-CoA + NADH  (mitochondria)
   Genes: ACADVL and HADHA and HADHB
   Evidence: PMID 20195903, 20490924, 17143551
   MetaNetX MNXR99282

142. Trans-Dodec-2-Enoyl Coenzyme A Reductase, EC 1.3.1.38
   lauroyl-CoA + NADP+ <-> (2E)-dodecenoyl-CoA + H+ + NADPH  (mitochondria)
   Genes: PECR or MECR
   Evidence: PMID 12654921
   MetaNetX MNXR95373

143. Acyl-CoA Oxidase, EC 1.3.3.6
   lauroyl-CoA + ubiquinone -> (2E)-dodecenoyl-CoA + ubiquinol  (mitochondria)
   Genes: ACOX3 or ACOX1
   Evidence: PMID 17603022, 1774065, 3597357, 6240978, 7876265 Closed in the default model.

144. Fatty Acid Beta Oxidation (C12->C10), Mitochondrial
   CoA + FAD + H2O + lauroyl-CoA + NAD+ -> acetyl-CoA + decanoyl-CoA + FADH2 + H+ + NADH  (mitochondria)
   Genes: ACADM and ECHS1 and HADH and ACAA2
   Evidence: PMID 20195903, 20490924, 17143551
   MetaNetX MNXR99273

145. Trans-Dec-2-Enoyl Coenzyme A Reductase, EC 1.3.1.38
   decanoyl-CoA + NADP+ <-> (2E)-decenoyl-CoA + H+ + NADPH  (mitochondria)
   Genes: PECR or MECR
   Evidence: PMID 12654921
   Rhea 44963, 44960; MetaNetX MNXR95372

146. Fatty Acid Beta Oxidation (C10:1->C8), Mitochondrial
   (2E)-decenoyl-CoA + CoA + H2O + NAD+ -> acetyl-CoA + H+ + NADH + octanoyl-CoA  (mitochondria)
   Genes: ECHS1 and HADH and ACAA2
   Evidence: PMID 20195903, 20490924, 17143551

147. Acyl-CoA Oxidase, EC 1.3.3.6
   decanoyl-CoA + ubiquinone -> (2E)-decenoyl-CoA + ubiquinol  (mitochondria)
   Genes: ACOX3 or ACOX1
   Evidence: PMID 17603022, 1774065, 3597357, 6240978, 7876265 Closed in the default model.

148. Fatty Acid Beta Oxidation (C10->Ohc10), Mitochondrial
   decanoyl-CoA + FAD + H2O -> (S)-hydroxydecanoyl-CoA + FADH2  (mitochondria)
   Genes: ACADM and ECHS1
   Evidence: PMID 1730577, 1912723, 7318031

149. Transport of (S)-3-Hydroxydecanoyl Coenzyme A from Mitochondria into the Cytosol
   (S)-hydroxydecanoyl-CoA [mitochondria] <-> (S)-hydroxydecanoyl-CoA [cytosol]
   Genes: DBI
   Evidence: PMID 20511713, 11859412, 16908521, 8001684
   MetaNetX MNXR100582

150. Fatty Acid Beta Oxidation (C10->C8), Mitochondrial
   CoA + decanoyl-CoA + FAD + H2O + NAD+ -> acetyl-CoA + FADH2 + H+ + NADH + octanoyl-CoA  (mitochondria)
   Genes: ACADM and ECHS1 and HADH and ACAA2
   Evidence: PMID 20195903, 20490924, 17143551
   MetaNetX MNXR99262

151. Fatty Acid Beta Oxidation (C12->Ohc12), Mitochondrial
   FAD + H2O + lauroyl-CoA -> (S)-3-hydroxydodecanoyl-CoA + FADH2  (mitochondria)
   Genes: ACADM and ECHS1
   Evidence: PMID 1730577

152. Transport of (S)-3-Hydroxydodecanoyl Coenzyme A from Mitochondria into the Cytosol
   (S)-3-hydroxydodecanoyl-CoA [mitochondria] <-> (S)-3-hydroxydodecanoyl-CoA [cytosol]
   Genes: DBI
   Evidence: PMID 20511713, 11859412, 16908521, 8001684
   MetaNetX MNXR100585

153. Fatty Acid Beta Oxidation (C14->C14Oh), Mitochondrial
   FAD + H2O + myristoyl-CoA -> (S)-3-hydroxytetradecanoyl-CoA + FADH2  (mitochondria)
   Genes: ACADVL and HADHA
   Evidence: PMID 11427448

154. Transport of (S)-3-Hydroxytetradecanoyl Coenzyme A from Mitochondria into the Cytosol
   (S)-3-hydroxytetradecanoyl-CoA [mitochondria] <-> (S)-3-hydroxytetradecanoyl-CoA [cytosol]
   Genes: DBI
   Evidence: PMID 20511713, 11859412, 16908521, 8001684
   MetaNetX MNXR100743

155. Fatty Acid Beta Oxidation (C16->C16Oh), Mitochondrial
   FAD + H2O + palmitoyl-CoA -> FADH2 + 3-Hydroxyhexadecanoyl Coenzyme A  (mitochondria)
   Genes: ACADVL and HADHA
   Evidence: PMID 9510849, 10657369

156. Transport of 3-Hydroxyhexadecanoylcoa from Mitochondria into the Cytosol
   3-Hydroxyhexadecanoyl Coenzyme A [mitochondria] <-> 3-Hydroxyhexadecanoyl Coenzyme A [cytosol]
   Genes: DBI
   Evidence: PMID 20511713, 11859412, 16908521, 8001684
   MetaNetX MNXR100586

Subsystem: Fatty acid oxidation